One subsystem of Gut microbiome atlas model msp_0429, a genome-scale metabolic model of Alistipes timonensis (metagenomic species pangenome msp_0429): 16 reactions.
The model file names no subsystems; reactions are grouped by the subsystem or pathway that their identifiers have in BiGG, VMH, KEGG or MetaCyc, so a group may be only a fragment of its pathway.

1. 5,6,7,8-Tetrahydrofolate:NAD+ oxidoreductase, EC 1.5.1.3
   NADH + H+ + Dihydrofolate => NAD + Tetrahydrofolate  (cytosol)

2. dihydrofolate reductase, EC 1.5.1.3
   2 NADP + Tetrahydrofolate => 2 NADPH + 2 H+ + Folate  (cytosol)

3. 5,6,7,8-Tetrahydrofolate:NAD+ oxidoreductase, EC 1.5.1.3
   2 NAD + Tetrahydrofolate <=> 2 NADH + 2 H+ + Folate  (cytosol)

4. 5,6,7,8-Tetrahydrofolate:NADP+ oxidoreductase, EC 1.5.1.3
   NADPH + H+ + Dihydrofolate => NADP + Tetrahydrofolate  (cytosol)

5. 5,10-methylenetetrahydrofolate:NADP+ oxidoreductase, EC 1.5.1.5
   NADP + 5-10-Methylenetetrahydrofolate <=> NADPH + 5-10-Methenyltetrahydrofolate  (cytosol)

6. 5,10-Methenyltetrahydrofolate 5-hydrolase(decyclizing), EC 3.5.4.9, 6.3.4.3
   H2O + 5-10-Methenyltetrahydrofolate <=> H+ + 10-Formyltetrahydrofolate  (cytosol)

7. 10-Formyltetrahydrofolate:L-methionyl-tRNA N-formyltransferase, EC 2.1.2.9
   10-Formyltetrahydrofolate + L-Methionyl-tRNA => H+ + Tetrahydrofolate + N-Formylmethionyl-tRNA  (cytosol)

8. S-Aminomethyldihydrolipoylprotein:(6S)-tetrahydrofolate, EC 2.1.2.10
   H2O + 5-10-Methenyltetrahydrofolate <=> H+ + 5-Formyltetrahydrofolate  (cytosol)

9. 5-Formyltetrahydrofolate cyclo-ligase (ADP-forming), EC 6.3.3.2
   ATP + 5-Formyltetrahydrofolate => ADP + Phosphate + 5-10-Methenyltetrahydrofolate  (cytosol)

10. rxn03005, EC 2.1.2.2
   H2O + 5-10-Methenyltetrahydrofolate + GAR => 2 H+ + Tetrahydrofolate + N-Formyl-GAR  (cytosol)

11. 5-Formyltetrahydrofolate:L-glutamate N-formiminotransferase, EC 2.1.2.5
   L-Glutamate + 5-Formyltetrahydrofolate => H+ + Tetrahydrofolate + N-Formyl-L-glutamate  (cytosol)

12. 5-methyltetrahydrofolate:NADP+ oxidoreductase, EC 1.5.1.20, 1.7.99.5
   NADPH + H+ + 5-10-Methylenetetrahydrofolate => NADP + 5-Methyltetrahydrofolate  (cytosol)

13. Dihydrofolate:NAD+ oxidoreductase, EC 1.5.1.3
   NAD + Dihydrofolate => NADH + H+ + Folate  (cytosol)

14. Dihydrofolate:NADP+ oxidoreductase, EC 1.5.1.3
   NADP + Dihydrofolate => NADPH + H+ + Folate  (cytosol)

15. 5-Formiminotetrahydrofolate ammonia-lyase (cyclizing), EC 4.3.1.4
   2 H+ + 5-Formiminotetrahydrofolate => NH3 + 5-10-Methenyltetrahydrofolate  (cytosol)

16. 5-methyltetrahydrofolate:NAD+ oxidoreductase, EC 1.5.1.20
   NADH + H+ + 5-10-Methylenetetrahydrofolate => NAD + 5-Methyltetrahydrofolate  (cytosol)

Subsystem: One carbon pool by folate